One subsystem of KBase model GCF_000195715.1, a genome-scale metabolic model of Bordetella pertussis Tohama I: 16 reactions and 26 genes.
The model file names no subsystems; reactions are grouped by the subsystem or pathway that their identifiers have in BiGG, VMH, KEGG or MetaCyc, so a group may be only a fragment of its pathway.

- NAD + Phosphate + Glyceraldehyde3-phosphate <-> NADH + H+ + 1,3-Bisphospho-D-glycerate in the cytosol. D-Glyceraldehyde-3-phosphate:NAD+ oxidoreductase(phosphorylating) (EC 1.2.1.12, 1.2.1.59), encoded by BP1000. KEGG R01061.
- ATP + 3-Phosphoglycerate <-> ADP + 1,3-Bisphospho-D-glycerate in the cytosol. ATP:3-phospho-D-glycerate 1-phosphotransferase (EC 2.7.2.3), encoded by BP1001. KEGG R01512.
- NAD + L-Lactate <-> NADH + Pyruvate + H+ in the cytosol. (S)-Lactate:NAD+ oxidoreductase (EC 1.1.1.27), encoded by BP0484 and BP1669 and BP1293. KEGG R00703.
- ATP + Pyruvate <-> ADP + Phosphoenolpyruvate + H+ in the cytosol. ATP:pyruvate 2-O-phosphotransferase (EC 2.7.1.40), encoded by BP3333. KEGG R00200.
- 2-Phospho-D-glycerate <-> H2O + Phosphoenolpyruvate in the cytosol. 2-phospho-D-glycerate hydro-lyase (phosphoenolpyruvate-forming) (EC 4.2.1.11), encoded by BP2386. KEGG R00658.
- Pyruvate + TPP + H+ -> CO2 + 2-Hydroxyethyl-ThPP in the cytosol. pyruvate:thiamin diphosphate acetaldehydetransferase (decarboxylating) (EC 1.2.4.1, 2.2.1.6, 4.1.1.1), encoded by (BP0467 and BP0789 and BP0790) or (BP1121 and BP0993). KEGG R00014.
- Lipoamide + 2-Hydroxyethyl-ThPP <-> TPP + S-Acetyldihydrolipoamide in the cytosol. 2-(alpha-Hydroxyethyl)thiamine diphosphate:lipoamide (EC 1.2.4.1), encoded by BP1121 and BP0993. KEGG R03270.
- Acetyl-CoA + Dihydrolipoamide <-> CoA + S-Acetyldihydrolipoamide in the cytosol. acetyl-CoA:enzyme N6-(dihydrolipoyl)lysine S-acetyltransferase (EC 2.3.1.12), encoded by BP0994. KEGG R02569.
- Glyceraldehyde3-phosphate <-> Glycerone-phosphate in the cytosol. D-glyceraldehyde-3-phosphate aldose-ketose-isomerase (EC 5.3.1.1), encoded by BP0801. KEGG R01015.
- 2-Phospho-D-glycerate <-> 3-Phosphoglycerate in the cytosol. 2-Phospho-D-glycerate 2,3-phosphomutase (EC 5.4.2.1, 5.4.2.11, 5.4.2.12), encoded by BP0607. KEGG R01518.
- NAD + Ethanol <-> NADH + H+ + Acetaldehyde in the cytosol. Ethanol:NAD+ oxidoreductase (EC 1.1.1.1, 1.1.1.71), encoded by BP2601 and BP0466 and BP2820. KEGG R00754.
- H2O + NAD + Acetaldehyde -> NADH + Acetate + 2 H+ in the cytosol. Acetaldehyde:NAD+ oxidoreductase (EC 1.2.1.3, 1.2.1.5), encoded by BP2157 and BP2303. KEGG R00710.
- ATP + CoA + Acetate <-> PPi + AMP + Acetyl-CoA + H+ in the cytosol. Acetate:CoA ligase (AMP-forming) (EC 6.2.1.1), encoded by BP2377 and BP2409. KEGG R00235.
- Glucose-1-phosphate <-> D-glucose-6-phosphate in the cytosol. alpha-D-Glucose 1-phosphate 1,6-phosphomutase (EC 5.4.2.2, 5.4.2.5), encoded by BP3141 and BP1970. KEGG R08639.
- D-glucose-6-phosphate <-> beta-D-Glucose 6-phosphate in the cytosol. alpha-D-Glucose 6-phosphate ketol-isomerase (EC 5.1.3.15, 5.3.1.9), encoded by BP1971 and BP3142. KEGG R02739.
- beta-D-Glucose 6-phosphate <-> D-fructose-6-phosphate in the cytosol. beta-D-Glucose 6-phosphate ketol-isomerase (EC 5.3.1.9), encoded by BP1971 and BP3142. KEGG R03321.

Subsystem: Glycolysis / Gluconeogenesis